iHN637_CO2 (FrekMown/chemocobra): Reactions with no subsystem
Organism: an organism or community that the file does not name
1 reaction and 2 genes.

- Butanol + NADP+ => Butanal + H+ + NADPH in the cytosol. Alcohol dehydrogenase (butanol) NADP depnedent (EC 1.1.1, 1.1.1.-, 1.1.1.1), encoded by CLJU_RS12255 or CLJU_RS19680.

Genes: CLJU_RS12255, CLJU_RS19680